One subsystem of AGORA2 Staphylococcus aureus M0294, a genome-scale metabolic model of Staphylococcus aureus M0294, version 2.01: 5 reactions and 5 genes.

1. acetolactate decarboxylase, EC 4.1.1.5
   (S)-2-Acetolactate + H+ -> (R)-Acetoin + CO2  (cytosol)
   Genes: I890_RS07465 or I890_RS05550

2. acetoin dehydrogenase complex, EC 2.3.1.190
   (R)-Acetoin + CoA + NAD+ <-> Acetaldehyde + Acetyl-CoA + H+ + NADH  (cytosol)

3. R R butanediol dehydrogenase, EC 1.1.1.4
   R R 2 3 Butanediol + NAD+ <-> (R)-Acetoin + H+ + NADH  (cytosol)
   Genes: I890_RS08590

4. acyl-CoA dehydrogenase (butanoyl-CoA), EC 1.3.8.1
   crotonoyl-CoA(4-) + H+ + NADH <-> Butanoyl-CoA + NAD+  (cytosol)
   Genes: I890_RS05920 or I890_RS08830

5. acyl-CoA dehydrogenase (hexanoyl-CoA), EC 1.3.8.1
   H+ + trans-Hex-2-enoyl-CoA + NADH <-> Hexanoyl-CoA (n-C6:0CoA) + NAD+  (cytosol)
   Genes: I890_RS05920 or I890_RS08830

Genes: I890_RS07465, I890_RS05550, I890_RS05920, I890_RS08830, I890_RS08590

Subsystem: Butanoate metabolism